Homologous recombination - Planococcus sp. 11815
KEGG pathway plao03440
Organism: Planococcus sp. 11815 (Prokaryotes > Bacteria > Bacilli > Planococcus)
The steps and any description are KEGG's general ones. This genome's genes are matched to them by orthology.
Only part of this genome's gene assignments is listed here.
Class: Genetic Information Processing > Replication and repair

Genes:
recA (M1Q06_09970): recombination protein RecA [K03553]
recG (M1Q06_10300): ATP-dependent DNA helicase RecG [K03655; EC 5.6.2.4]
